Cardiolipin Biosynthesis CL(i-14:0/i-15:0/i-24:0/a-17:0)[rac] (PW539135)

Organism: Mus musculus
Category: Metabolic
Propagated by homology from PW450628

Description
Cardiolipin (CL) is an important component of the inner mitochondrial membrane where it constitutes about 20% of the total lipid composition. It is essential for the optimal function of numerous enzymes that are involved in mitochondrial energy metabolism (Wikipedia). Cardiolipin biosynthesis occurs mainly in the mitochondria, but there also exists an alternative synthesis route for CDP-diacylglycerol that takes place in the endoplasmic reticulum. This second route may supplement this pathway. All membrane-localized enzymes are coloured dark green in the image. First, dihydroxyacetone phosphate (or glycerone phosphate) from glycolysis is used by the cytosolic enzyme glycerol-3-phosphate dehydrogenase [NAD(+)] to synthesize sn-glycerol 3-phosphate. Second, the mitochondrial outer membrane enzyme glycerol-3-phosphate acyltransferase esterifies an acyl-group to the sn-1 position of sn-glycerol 3-phosphate to form 1-acyl-sn-glycerol 3-phosphate (lysophosphatidic acid or LPA). Third, the enzyme 1-acyl-sn-glycerol-3-phosphate acyltransferase converts LPA into phosphatidic acid (PA or 1,2-diacyl-sn-glycerol 3-phosphate) by esterifying an acyl-group to the sn-2 position of the glycerol backbone. PA is then transferred to the inner mitochondrial membrane to continue cardiolipin synthesis. Fourth, magnesium-dependent phosphatidate cytidylyltransferase catalyzes the conversion of PA into CDP-diacylglycerol. Fifth, CDP-diacylglycerol--glycerol-3-phosphate 3-phosphatidyltransferase synthesizes phosphatidylglycerophosphate (PGP). Sixth, phosphatidylglycerophosphatase and protein-tyrosine phosphatase dephosphorylates PGP to form phosphatidylglycerol (PG). Last, cardiolipin synthase catalyzes the synthesis of cardiolipin by transferring a phosphatidyl group from a second CDP-diacylglycerol to PG. It requires a divalent metal cation cofactor.

Reactions among these elements
1. Dihydroxyacetone phosphate + NADH => Glycerol 3-phosphate + NAD; enzyme: Glycerol-3-phosphate dehydrogenase [NAD(+)], cytoplasmic (Gpd1)
2. Isotetradecanoyl-CoA + Glycerol 3-phosphate => Coenzyme A + LysoPA(i-14:0/0:0); enzyme: Glycerol-3-phosphate acyltransferase
3. LysoPA(i-14:0/0:0) + Isopentadecanoyl-CoA => PA(i-14:0/i-15:0) + Coenzyme A; enzyme: 1-Acyl-sn-glycerol-3-phosphate acyltransferase epsilon
4. Cytidine triphosphate + PA(i-14:0/i-15:0) => Pyrophosphate + CDP-DG(i-14:0/i-15:0); enzyme: Phosphatidate cytidylyltransferase 2
5. CDP-DG(i-14:0/i-15:0) + Glycerol 3-phosphate => PGP(i-14:0/i-15:0) + Cytidine monophosphate; enzyme: CDP-diacylglycerol--glycerol-3-phosphate 3-phosphatidyltransferase, mitochondrial

Proteins
Glycerol-3-phosphate dehydrogenase [NAD(+)], cytoplasmic (Gpd1, P13707); Glycerol-3-phosphate dehydrogenase [NAD(+)], cytoplasmic (Gpd1, Q5DTS5); 1-Acyl-sn-glycerol-3-phosphate acyltransferase epsilon (Agpat5, Q9D1E8); 1-acyl-sn-glycerol-3-phosphate acyltransferase epsilon (Agpat5, Q8CGN6); Phosphatidate cytidylyltransferase 2 (Cds2, Q99L43); Phosphatidate cytidylyltransferase 2 (Cds2, Q6NSU1); CDP-diacylglycerol--glycerol-3-phosphate 3-phosphatidyltransferase, mitochondrial (Pgs1, Q8BHF7); CDP-diacylglycerol--glycerol-3-phosphate 3-phosphatidyltransferase, mitochondrial (Pgs1, Q8R4R7); Phosphatidylglycerophosphatase and protein-tyrosine phosphatase 1 (Ptpmt1, Q66GT5); Phosphatidylglycerophosphatase and protein-tyrosine phosphatase 1 (Ptpmt1, Q9D622); Glycerol-3-phosphate acyltransferase; Cardiolipin synthase

Genes in the diagram
Gpam, Crls1

Metabolites
CDP-DG(i-14:0/i-15:0); CDP-DG(i-24:0/a-17:0); Coenzyme A; Cytidine monophosphate; Cytidine triphosphate; Dihydroxyacetone phosphate; Glycerol 3-phosphate; Hydrogen Ion; Isopentadecanoyl-CoA; Isotetradecanoyl-CoA; LysoPA(i-14:0/0:0); NAD; NADH; PA(i-14:0/i-15:0); PG(16:0/16:0); PGP(i-14:0/i-15:0); Phosphate; Pyrophosphate; Water